2702.148 (emmamglass/bacterialvaginosis_interactions): Propanoate metabolism
Organism: Gardnerella vaginalis
4 reactions and 4 genes.
The model file names no subsystems; reactions are grouped by the subsystem or pathway that their identifiers have in BiGG, VMH, KEGG or MetaCyc, so a group may be only a fragment of its pathway.
Gene identifiers with a prefix, such as gva:HMPREF0424_0623, appear to be sequence matches in KEGG and can belong to other species.

reaction | equation | compartment | EC | gene rule | PMID
ATP:propanoate phosphotransferase | Propionate + ATP <=> ADP + Propionyl phosphate | cytosol | 2.7.2.1, 2.7.2.15 | gva:HMPREF0424_0623 | -
PTAALT-RXN | Phosphate + Propionyl-CoA <=> Propionyl phosphate + CoA | cytosol | 2.3.1.-, 2.3.1.222, 2.3.1.8 | gva:HMPREF0424_0624 | -
2-Hydroxybutyrate:NAD+ oxidoreductase | 2-Hydroxybutyrate + NAD <=> NADH + H+ + 2-Oxobutyrate | cytosol | 1.1.1.27 | gva:HMPREF0424_0663 | -
2-Oxobutanoate formate lyase | 2-Oxobutyrate + CoA <=> Formate + Propionyl-CoA | cytosol | 2.3.1.-, 2.3.1.54 | gva:HMPREF0424_0886 | -

Genes: gva:HMPREF0424_0886, gva:HMPREF0424_0624, gva:HMPREF0424_0623, gva:HMPREF0424_0663